One carbon pool by folate in Lactobacillus johnsonii NCC 533
Subsystem of Lactobacillus johnsonii NCC 533 (Tjmoutinho/Lactobacillus), a genome-scale metabolic model of Lactobacillus johnsonii NCC 533. It holds 8 reactions and 6 genes.
The model file names no subsystems; reactions are grouped by the subsystem or pathway that their identifiers have in BiGG, VMH, KEGG or MetaCyc, so a group may be only a fragment of its pathway.

reaction | equation | compartment | EC | gene rule | PMID
5,10-methylenetetrahydrofolate:NADP+ oxidoreductase | NADP + 5-10-Methylenetetrahydrofolate ⇌ NADPH + 5-10-Methenyltetrahydrofolate | cytosol | 1.5.1.5 | (257314_._6_._peg_._1081 or 257314_._6_._peg_._1367) and (257314_._6_._peg_._1081 or 257314_._6_._peg_._1367) | -
5,10-Methenyltetrahydrofolate 5-hydrolase(decyclizing) | H2O + 5-10-Methenyltetrahydrofolate ⇌ H+ + 10-Formyltetrahydrofolate | cytosol | 3.5.4.9 | 257314_._6_._peg_._1054 or ((257314_._6_._peg_._1081 or 257314_._6_._peg_._1367) and (257314_._6_._peg_._1081 or 257314_._6_._peg_._1367)) | -
Formate:tetrahydrofolate ligase (ADP-forming) | ATP + Formate + Tetrahydrofolate ⇌ ADP + Phosphate + 10-Formyltetrahydrofolate | cytosol | 6.3.4.3 | 257314_._6_._peg_._1054 | -
5-Formyltetrahydrofolate:L-glutamate N-formiminotransferase | L-Glutamate + 5-Formyltetrahydrofolate ⇌ H+ + Tetrahydrofolate + N-Formyl-L-glutamate | cytosol | 2.1.2.5 | 257314_._6_._peg_._1358 | -
5,6,7,8-Tetrahydrofolate:NADP+ oxidoreductase | NADP + Tetrahydrofolate ⇌ NADPH + H+ + Dihydrofolate | cytosol | 1.5.1.3 | 257314_._6_._peg_._1287 | -
Dihydrofolate:NADP+ oxidoreductase | NADP + Dihydrofolate ⇌ NADPH + H+ + Folate | cytosol | 1.5.1.3 | 257314_._6_._peg_._1287 | -
5-Formyltetrahydrofolate cyclo-ligase (ADP-forming) | ATP + 5-Formyltetrahydrofolate → ADP + Phosphate + 5-10-Methenyltetrahydrofolate | cytosol | 6.3.3.2 | 257314_._6_._peg_._1442 | -
5-methyltetrahydrofolate:NADP+ oxidoreductase | NADPH + H+ + 5-10-Methylenetetrahydrofolate → NADP + 5-Methyltetrahydrofolate | cytosol | 1.5.1.20 | - | -